One subsystem of NP_bin_49_pep (JianfengLiu1/Biohydrogen_GEMs_iMeta), a genome-scale metabolic model of an organism or community that the file does not name: 4 reactions and 3 genes.
The model file names no subsystems; reactions are grouped by the subsystem or pathway that their identifiers have in BiGG, VMH, KEGG or MetaCyc, so a group may be only a fragment of its pathway.

1. UDP N acetylglucosamine diphosphorylase, EC 2.7.7.23
   N-Acetyl-D-glucosamine 1-phosphate + H+ + UTP <=> Diphosphate + UDP-N-acetyl-D-galactosamine  (cytosol)

2. Glutamine synthetase, EC 6.3.1.2
   ATP + L-Glutamate + Ammonium => ADP + L-Glutamine + H+ + Phosphate  (cytosol)
   Genes: NP_bin_49_GM001246

3. Glutaminase, EC 1.4.1.13, 1.4.7.1, 3.5.1.2, 3.5.1.38, 4.3.3.6, 6.3.4.2, 6.3.5.2, 6.3.5.4, 6.3.5.5
   L-Glutamine + H2O => L-Glutamate + Ammonium  (cytosol)
   Genes: NP_bin_49_GM000235

4. Glutamate synthase (NADPH), EC 1.4.1.13
   2-Oxoglutarate + L-Glutamine + H+ + Nicotinamide adenine dinucleotide phosphate - reduced => 2 L-Glutamate + Nicotinamide adenine dinucleotide phosphate  (cytosol)
   Genes: NP_bin_49_GM000674

Genes: NP_bin_49_GM001246, NP_bin_49_GM000235, NP_bin_49_GM000674

Subsystem: Glutamate metabolism